Microbial metabolism in diverse environments - Streptococcus thermophilus ASCC 1275
KEGG pathway sthe01120
Organism: Streptococcus thermophilus ASCC 1275 (Prokaryotes > Bacteria > Bacilli > Streptococcus)
The steps and any description are KEGG's general ones. This genome's genes are matched to them by orthology.
Only part of this genome's gene assignments is listed here.
Class: Pathway map

## Phosphate acetyltransferase-acetate kinase pathway, acetyl-CoA => acetate (module M00579, complete in this genome)
Step 1: Acetyl-CoA <=> Acetyl phosphate. Acetyl-CoA + Orthophosphate <=> CoA + Acetyl phosphate (R00230, EC 2.3.1.8). Catalysed by phosphate acetyltransferase: eutD (T303_08140).
Step 2: Acetyl phosphate <=> Acetate. ATP + Acetate <=> ADP + Acetyl phosphate (R00315, EC 2.7.2.1). Catalysed by acetate kinase: T303_00220.

## Reductive pentose phosphate cycle (Calvin cycle) (module M00165, partly present)
Step 1: CO2 + D-Ribulose 1,5-bisphosphate <=> 3-Phospho-D-glycerate. Reaction R00024.
Step 2: 3-Phospho-D-glycerate <=> 3-Phospho-D-glyceroyl phosphate. ATP + 3-Phospho-D-glycerate <=> ADP + 3-Phospho-D-glyceroyl phosphate (R01512, EC 2.7.2.3). Catalysed by phosphoglycerate kinase: T303_09735.
Step 3: 3-Phospho-D-glyceroyl phosphate <=> D-Glyceraldehyde 3-phosphate. D-Glyceraldehyde 3-phosphate + Orthophosphate + NAD+ <=> 3-Phospho-D-glyceroyl phosphate + NADH + H+ (R01061, EC 1.2.1.12). Catalysed by glyceraldehyde 3-phosphate dehydrogenase (phosphorylating): T303_09765.
Step 4: D-Glyceraldehyde 3-phosphate <=> Glycerone phosphate (R01015, EC 5.3.1.1). Catalysed by triosephosphate isomerase (TIM): T303_03545.
Step 5: D-Glyceraldehyde 3-phosphate + Glycerone phosphate <=> D-Fructose 1,6-bisphosphate. D-Fructose 1,6-bisphosphate <=> Glycerone phosphate + D-Glyceraldehyde 3-phosphate (R01068, EC 4.1.2.13). Catalysed by fructose-bisphosphate aldolase, class II: T303_00465.
Step 6: D-Fructose 1,6-bisphosphate <=> D-Fructose 6-phosphate. Reaction R00762.
Step 7: D-Fructose 6-phosphate + D-Glyceraldehyde 3-phosphate <=> D-Erythrose 4-phosphate + D-Xylulose 5-phosphate (R01067, EC 2.2.1.1). Catalysed by transketolase: T303_02705.
Step 8: D-Erythrose 4-phosphate + Glycerone phosphate <=> Sedoheptulose 1,7-bisphosphate. Sedoheptulose 1,7-bisphosphate <=> Glycerone phosphate + D-Erythrose 4-phosphate (R01829, EC 4.1.2.13). Catalysed by fructose-bisphosphate aldolase, class II: T303_00465.
Step 9: From the product of step 7: D-Erythrose 4-phosphate + D-Fructose 6-phosphate <=> Sedoheptulose 7-phosphate + D-Glyceraldehyde 3-phosphate. Reaction R08575.
Step 10: From the product of step 8: Sedoheptulose 1,7-bisphosphate <=> Sedoheptulose 7-phosphate. Reaction R01845.
Step 11: Sedoheptulose 7-phosphate + D-Glyceraldehyde 3-phosphate <=> D-Ribose 5-phosphate + D-Xylulose 5-phosphate (R01641, EC 2.2.1.1). Catalysed by transketolase: T303_02705.
Step 12: D-Ribose 5-phosphate <=> D-Ribulose 5-phosphate (R01056, EC 5.3.1.6). Catalysed by ribose 5-phosphate isomerase A: T303_06460.
Step 13: From the product of step 11: D-Xylulose 5-phosphate <=> D-Ribulose 5-phosphate. D-Ribulose 5-phosphate <=> D-Xylulose 5-phosphate (R01529, EC 5.1.3.1). Catalysed by ribulose-phosphate 3-epimerase: T303_09805.
Step 14: D-Ribulose 5-phosphate <=> D-Ribulose 1,5-bisphosphate. Reaction R01523.

## Pentose phosphate pathway (Pentose phosphate cycle) (module M00004, partly present)
Step 1: beta-D-Glucose 6-phosphate <=> D-Glucono-1,5-lactone 6-phosphate. Reaction R02736 or R10907.
Step 2: D-Glucono-1,5-lactone 6-phosphate <=> 6-Phospho-D-gluconate. Reaction R02035.
Step 3: 6-Phospho-D-gluconate <=> D-Ribulose 5-phosphate. Reaction R01528 or R10221.
Step 4: D-Ribulose 5-phosphate <=> D-Xylulose 5-phosphate. Reaction R01529 (T303_09805), as in step 13 of module M00165.
Step 5: From the product of step 3: D-Ribulose 5-phosphate <=> D-Ribose 5-phosphate. Reaction R01056 (T303_06460), as in step 12 of module M00165.
Step 6: D-Ribose 5-phosphate + D-Xylulose 5-phosphate <=> Sedoheptulose 7-phosphate + D-Glyceraldehyde 3-phosphate. Reaction R01641 (T303_02705), as in step 11 of module M00165.
Step 7: Sedoheptulose 7-phosphate + D-Glyceraldehyde 3-phosphate <=> D-Erythrose 4-phosphate + D-Fructose 6-phosphate. Reaction R08575.
Step 8: D-Erythrose 4-phosphate + D-Xylulose 5-phosphate <=> D-Fructose 6-phosphate + D-Glyceraldehyde 3-phosphate. Reaction R01067 (T303_02705), as in step 7 of module M00165.
Step 9: D-Fructose 6-phosphate <=> alpha-D-Glucose 6-phosphate. alpha-D-Glucose 6-phosphate <=> D-Fructose 6-phosphate (R13199, EC 5.3.1.9). Catalysed by glucose-6-phosphate isomerase: T303_02195.
Step 10: alpha-D-Glucose 6-phosphate <=> beta-D-Glucose 6-phosphate (R02739, EC 5.3.1.9). Catalysed by glucose-6-phosphate isomerase: T303_02195.

## Further reactions
Acetyl-CoA <=> Malonyl-CoA. ATP + Acetyl-CoA + HCO3- <=> ADP + Orthophosphate + Malonyl-CoA (R00742, EC 6.4.1.2). Catalysed by acetyl-CoA carboxylase, biotin carboxylase subunit: T303_03115; acetyl-CoA carboxylase carboxyl transferase subunit alpha: T303_03125; acetyl-CoA carboxylase carboxyl transferase subunit beta: T303_03120; acetyl-CoA carboxylase biotin carboxyl carrier protein: T303_03105.
Catechol <=> 2-Hydroxymuconate semialdehyde. Catechol + Oxygen <=> 2-Hydroxymuconate semialdehyde (R00816, EC 1.13.11.2). Catalysed by catechol 2,3-dioxygenase: T303_07650.
2-Hydroxymuconate <=> gamma-Oxalocrotonate (R03966, EC 5.3.2.6). Catalysed by 4-oxalocrotonate tautomerase: T303_06490.
4-Methylcatechol <=> 2-Hydroxy-5-methyl-cis,cis-muconic semialdehyde. 4-Methylcatechol + Oxygen <=> 2-Hydroxy-5-methyl-cis,cis-muconic semialdehyde (R05295, EC 1.13.11.2). Catalysed by catechol 2,3-dioxygenase: T303_07650.
2-Hydroxy-5-methyl-cis,cis-muconate <=> 2-Oxo-5-methyl-cis-muconate (R05389, EC 5.3.2.6). Catalysed by 4-oxalocrotonate tautomerase: T303_06490.
Phosphoenolpyruvate <=> Oxaloacetate. Orthophosphate + Oxaloacetate <=> H2O + Phosphoenolpyruvate + CO2 (R00345, EC 4.1.1.31). Catalysed by phosphoenolpyruvate carboxylase: T303_04815.
2-Oxoglutarate <=> Isocitrate. Isocitrate + NADP+ <=> 2-Oxoglutarate + CO2 + NADPH + H+ (R00267, EC 1.1.1.42). Catalysed by isocitrate dehydrogenase: T303_07275.
Isocitrate <=> cis-Aconitate. Isocitrate <=> cis-Aconitate + H2O (R01900, EC 4.2.1.3). Catalysed by aconitate hydratase A / 2-methylisocitrate dehydratase: T303_07285.
cis-Aconitate <=> Citrate. Citrate <=> cis-Aconitate + H2O (R01325, EC 4.2.1.3). Catalysed by aconitate hydratase A / 2-methylisocitrate dehydratase: T303_07285.
Oxaloacetate + Acetyl-CoA <=> Citrate. Citrate + CoA <=> Acetyl-CoA + H2O + Oxaloacetate (R00351, EC 2.3.3.5). Catalysed by 2-methylcitrate synthase: T303_07280.
Isocitrate <=> Oxalosuccinate. Isocitrate + NADP+ <=> Oxalosuccinate + NADPH + H+ (R01899, EC 1.1.1.42). Catalysed by isocitrate dehydrogenase: T303_07275.
Oxalosuccinate <=> 2-Oxoglutarate. Oxalosuccinate <=> 2-Oxoglutarate + CO2 (R00268, EC 1.1.1.42). Catalysed by isocitrate dehydrogenase: T303_07275.
2-Oxoglutarate <=> L-Glutamate. L-Glutamate + NADP+ + H2O <=> 2-Oxoglutarate + Ammonia + NADPH + H+ (R00248, EC 1.4.1.4). Catalysed by glutamate dehydrogenase (NADP+): T303_03260.
Glycine <=> L-Serine. 5,10-Methylenetetrahydrofolate + Glycine + H2O <=> Tetrahydrofolate + L-Serine (R00945, EC 2.1.2.1). Catalysed by glycine hydroxymethyltransferase: glyA (T303_04975).
D-Glycerate <=> 2-Phospho-D-glycerate. D-Glycerate + ATP <=> 2-Phospho-D-glycerate + ADP (R08572, EC 2.7.1.165). Catalysed by glycerate 2-kinase: T303_04335.
2-Phospho-D-glycerate <=> Phosphoenolpyruvate. 2-Phospho-D-glycerate <=> Phosphoenolpyruvate + H2O (R00658, EC 4.2.1.11). Catalysed by enolase 1/2/3: T303_04345.
Formate + Tetrahydrofolate <=> 10-Formyltetrahydrofolate. Tetrahydrofolate + Formate + ATP <=> ADP + Orthophosphate + 10-Formyltetrahydrofolate (R00943, EC 6.3.4.3). Catalysed by formate--tetrahydrofolate ligase: T303_05160.
10-Formyltetrahydrofolate <=> 5,10-Methenyltetrahydrofolate. 5,10-Methenyltetrahydrofolate + H2O <=> 10-Formyltetrahydrofolate + H+ (R01655, EC 3.5.4.9). Catalysed by methylenetetrahydrofolate dehydrogenase (NADP+) / methenyltetrahydrofolate cyclohydrolase: T303_04230.
5,10-Methenyltetrahydrofolate <=> 5,10-Methylenetetrahydrofolate. 5,10-Methylenetetrahydrofolate + NADP+ <=> 5,10-Methenyltetrahydrofolate + NADPH (R01220, EC 1.5.1.5). Catalysed by methylenetetrahydrofolate dehydrogenase (NADP+) / methenyltetrahydrofolate cyclohydrolase: T303_04230.
5,10-Methylenetetrahydrofolate <=> 5-Methyltetrahydrofolate. 5-Methyltetrahydrofolate + NAD+ <=> 5,10-Methylenetetrahydrofolate + NADH + H+ (R07168, EC 1.5.1.54). Catalysed by methylenetetrahydrofolate reductase (NADH): T303_05135.
L-Aspartate <=> 4-Phospho-L-aspartate. ATP + L-Aspartate <=> ADP + 4-Phospho-L-aspartate (R00480, EC 2.7.2.4). Catalysed by aspartate kinase: T303_03055.
4-Phospho-L-aspartate <=> L-Aspartate 4-semialdehyde. L-Aspartate 4-semialdehyde + Orthophosphate + NADP+ <=> 4-Phospho-L-aspartate + NADPH + H+ (R02291, EC 1.2.1.11). Catalysed by aspartate-semialdehyde dehydrogenase: T303_07430.
D-Fructose 6-phosphate <=> D-Fructose 1,6-bisphosphate. ATP + D-Fructose 6-phosphate <=> ADP + D-Fructose 1,6-bisphosphate (R00756, EC 2.7.1.11). Catalysed by 6-phosphofructokinase 1: T303_06845.
(Z)-But-2-ene-1,2,3-tricarboxylate <=> (2S,3R)-3-Hydroxybutane-1,2,3-tricarboxylate. (2S,3R)-3-Hydroxybutane-1,2,3-tricarboxylate <=> (Z)-But-2-ene-1,2,3-tricarboxylate + H2O (R04425, EC 4.2.1.99). Catalysed by aconitate hydratase A / 2-methylisocitrate dehydratase: T303_07285.
Pyruvate <=> Phosphoenolpyruvate. ATP + Pyruvate <=> ADP + Phosphoenolpyruvate (R00200, EC 2.7.1.40). Catalysed by pyruvate kinase: T303_06840.
Pyruvate <=> Acetyl-CoA. Pyruvate + CoA + NAD+ <=> Acetyl-CoA + CO2 + NADH + H+ (R00209, EC 1.2.1.104). Catalysed by pyruvate dehydrogenase E1 component subunit alpha: T303_06195; pyruvate dehydrogenase E1 component subunit beta: T303_06190; dihydrolipoyl dehydrogenase: T303_06180; pyruvate dehydrogenase E2 component (dihydrolipoyllysine-residue acetyltransferase): T303_06185.
Pyruvate <=> Acetyl-CoA. Acetyl-CoA + Formate <=> CoA + Pyruvate (R00212, EC 2.3.1.54). Catalysed by formate C-acetyltransferase: T303_09120.
2-Oxoglutarate <=> Succinyl-CoA. 2-Oxoglutarate + CoA + NAD+ <=> Succinyl-CoA + CO2 + NADH + H+ (R08549, EC 1.2.1.105). Catalysed by dihydrolipoyl dehydrogenase: T303_06180.
3-Phospho-D-glycerate <=> 3-Phosphonooxypyruvate. 3-Phospho-D-glycerate + NAD+ <=> 3-Phosphonooxypyruvate + NADH + H+ (R01513, EC 1.1.1.95). Catalysed by D-3-phosphoglycerate dehydrogenase / 2-oxoglutarate reductase: T303_08465.
D-Glyceraldehyde 3-phosphate <=> 3-Phospho-D-glycerate. D-Glyceraldehyde 3-phosphate + NADP+ + H2O <=> 3-Phospho-D-glycerate + NADPH + H+ (R01058, EC 1.2.1.9). Catalysed by glyceraldehyde-3-phosphate dehydrogenase (NADP+): T303_07255.
L-Serine <=> O-Acetyl-L-serine. L-Serine + Acetyl-CoA <=> O-Acetyl-L-serine + CoA (R00586, EC 2.3.1.30). Catalysed by serine O-acetyltransferase: T303_01665.
Hydrogen sulfide + O-Acetyl-L-serine <=> Acetate + L-Cysteine. O-Acetyl-L-serine + Hydrogen sulfide <=> L-Cysteine + Acetate (R00897, EC 2.5.1.47). Catalysed by cysteine synthase: T303_02960.
L-Serine <=> 5,10-Methylenetetrahydromethanopterin. L-Serine + 5,6,7,8-Tetrahydromethanopterin <=> 5,10-Methylenetetrahydromethanopterin + Glycine + H2O (R09099, EC 2.1.2.1). Catalysed by glycine hydroxymethyltransferase: glyA.
2-Phospho-D-glycerate <=> 3-Phospho-D-glycerate (R01518, EC 5.4.2.11). Catalysed by 2,3-bisphosphoglycerate-dependent phosphoglycerate mutase: T303_06885.
alpha-D-Glucose 6-phosphate <=> beta-D-Fructose 6-phosphate (R02740, EC 5.3.1.9). Catalysed by glucose-6-phosphate isomerase: T303_02195.
2,3-Dihydroxytoluene <=> 2-Hydroxy-6-keto-2,4-heptadienoate. 2,3-Dihydroxytoluene + Oxygen <=> 2-Hydroxy-6-keto-2,4-heptadienoate (R04089, EC 1.13.11.2). Catalysed by catechol 2,3-dioxygenase: T303_07650.
L-Aspartate 4-semialdehyde <=> (2S,4S)-4-Hydroxy-2,3,4,5-tetrahydrodipicolinate. L-Aspartate 4-semialdehyde + Pyruvate <=> (2S,4S)-4-Hydroxy-2,3,4,5-tetrahydrodipicolinate + H2O (R10147, EC 4.3.3.7). Catalysed by 4-hydroxy-tetrahydrodipicolinate synthase: T303_07425.
Urea <=> HCO3- + Ammonia. Urea + 2 H2O <=> HCO3- + 2 Ammonia (R13420, EC 3.5.1.5). Catalysed by urease subunit alpha: T303_02590; urease subunit beta: T303_02585; urease subunit gamma: ureA (T303_02580).
Ammonia <=> L-Glutamine. ATP + L-Glutamate + Ammonia <=> ADP + Orthophosphate + L-Glutamine (R00253, EC 6.3.1.2). Catalysed by glutamine synthetase: T303_09710.
3'-Phosphoadenylyl sulfate <=> Adenylyl sulfate. 3'-Phosphoadenylyl sulfate + H2O <=> Adenylyl sulfate + Orthophosphate (R00508, EC 3.1.3.7). Catalysed by bifunctional oligoribonuclease and PAP phosphatase NrnA: T303_04940.
O-Succinyl-L-homoserine + Hydrogen sulfide <=> L-Homocysteine + Succinate (R01288, EC 2.5.1.48). Catalysed by cystathionine gamma-synthase: T303_02895.
Thiosulfate <=> Sulfite. Thiosulfate + Cyanide ion <=> Sulfite + Thiocyanate (R01931, EC 2.8.1.1). Catalysed by thiosulfate sulfurtransferase: T303_05665.
D-Glucose 1-phosphate <=> UDP-glucose. UTP + D-Glucose 1-phosphate <=> Diphosphate + UDP-glucose (R00289, EC 2.7.7.9). Catalysed by UTP--glucose-1-phosphate uridylyltransferase: T303_00105.
O-Phospho-L-serine <=> L-Serine. O-Phospho-L-serine + H2O <=> L-Serine + Orthophosphate (R00582, EC 3.1.3.3). Catalysed by phosphoserine phosphatase: T303_08420.
D-Fructose 1-phosphate <=> Glycerone phosphate. D-Fructose 1-phosphate <=> Glycerone phosphate + D-Glyceraldehyde (R02568, EC 4.1.2.13). Catalysed by fructose-bisphosphate aldolase, class II: T303_00465.
alpha-D-Glucose <=> beta-D-Glucose (R01602, EC 5.1.3.3). Catalysed by aldose 1-epimerase: T303_07875.
beta-D-Glucose <=> beta-D-Glucose 6-phosphate. ATP + beta-D-Glucose <=> ADP + beta-D-Glucose 6-phosphate (R01600, EC 2.7.1.2). Catalysed by glucokinase: T303_04850.
alpha-D-Glucose <=> alpha-D-Glucose 6-phosphate. ATP + alpha-D-Glucose <=> ADP + alpha-D-Glucose 6-phosphate (R01786, EC 2.7.1.2). Catalysed by glucokinase: T303_04850.
D-Glucose 1-phosphate <=> alpha-D-Glucose 6-phosphate (R00959, EC 5.4.2.2). Catalysed by phosphoglucomutase: T303_05140.
Benzoyl phosphate <=> Benzoate. Benzoyl phosphate + H2O <=> Benzoate + Orthophosphate (R01421, EC 3.6.1.7). Catalysed by acylphosphatase: T303_02435.
L-Homoserine <=> O-Phospho-L-homoserine. ATP + L-Homoserine <=> ADP + O-Phospho-L-homoserine (R01771, EC 2.7.1.39). Catalysed by homoserine kinase: T303_03455.
O-Phospho-L-homoserine <=> L-Threonine. O-Phospho-L-homoserine + H2O <=> L-Threonine + Orthophosphate (R01466, EC 4.2.3.1). Catalysed by threonine synthase: T303_00325.
L-Homoserine <=> L-Aspartate 4-semialdehyde. L-Homoserine + NAD+ <=> L-Aspartate 4-semialdehyde + NADH + H+ (R01773, EC 1.1.1.3). Catalysed by homoserine dehydrogenase: T303_03450.
L-Homoserine <=> L-Aspartate 4-semialdehyde. L-Homoserine + NADP+ <=> L-Aspartate 4-semialdehyde + NADPH + H+ (R01775, EC 1.1.1.3). Catalysed by homoserine dehydrogenase: T303_03450.
L-Homoserine <=> O-Succinyl-L-homoserine. Succinyl-CoA + L-Homoserine <=> CoA + O-Succinyl-L-homoserine (R01777, EC 2.3.1.46). Catalysed by homoserine O-succinyltransferase/O-acetyltransferase: T303_06975.
(S)-Lactate <=> Pyruvate. (S)-Lactate + NAD+ <=> Pyruvate + NADH + H+ (R00703, EC 1.1.1.27). Catalysed by L-lactate dehydrogenase: T303_04395.
meso-2,6-Diaminoheptanedioate <=> L-Lysine. meso-2,6-Diaminoheptanedioate <=> L-Lysine + CO2 (R00451, EC 4.1.1.20). Catalysed by diaminopimelate decarboxylase: T303_02465.
O-Phospho-L-serine <=> 3-Phosphonooxypyruvate. O-Phospho-L-serine + 2-Oxoglutarate <=> 3-Phosphonooxypyruvate + L-Glutamate (R04173, EC 2.6.1.52). Catalysed by phosphoserine aminotransferase: T303_08475.
2,3,4,5-Tetrahydrodipicolinate <=> (2S,4S)-4-Hydroxy-2,3,4,5-tetrahydrodipicolinate. 2,3,4,5-Tetrahydrodipicolinate + NAD+ + H2O <=> (2S,4S)-4-Hydroxy-2,3,4,5-tetrahydrodipicolinate + NADH + H+ (R04198, EC 1.17.1.8). Catalysed by 4-hydroxy-tetrahydrodipicolinate reductase: T303_03230.
2,3,4,5-Tetrahydrodipicolinate <=> (2S,4S)-4-Hydroxy-2,3,4,5-tetrahydrodipicolinate. 2,3,4,5-Tetrahydrodipicolinate + NADP+ + H2O <=> (2S,4S)-4-Hydroxy-2,3,4,5-tetrahydrodipicolinate + NADPH + H+ (R04199, EC 1.17.1.8). Catalysed by 4-hydroxy-tetrahydrodipicolinate reductase: T303_03230.
2,3,4,5-Tetrahydrodipicolinate <=> N-Succinyl-2-L-amino-6-oxoheptanedioate. Succinyl-CoA + 2,3,4,5-Tetrahydrodipicolinate + H2O <=> CoA + N-Succinyl-2-L-amino-6-oxoheptanedioate (R04365, EC 2.3.1.117). Catalysed by 2,3,4,5-tetrahydropyridine-2,6-dicarboxylate N-succinyltransferase: T303_00125.
N-Succinyl-LL-2,6-diaminoheptanedioate <=> N-Succinyl-2-L-amino-6-oxoheptanedioate. N-Succinyl-LL-2,6-diaminoheptanedioate + 2-Oxoglutarate <=> N-Succinyl-2-L-amino-6-oxoheptanedioate + L-Glutamate (R04475, EC 2.6.1.17). Catalysed by acetylornithine/N-succinyldiaminopimelate aminotransferase: argD (T303_03440).
3-Sulfocatechol <=> 2-Hydroxymuconate. 3-Sulfocatechol + Oxygen + H2O <=> 2-Hydroxymuconate + Sulfite (R07795, EC 1.13.11.2). Catalysed by catechol 2,3-dioxygenase: T303_07650.
3-Vinylcatechol <=> 2-Hydroxy-6-oxoocta-2,4,7-trienoate. 3-Vinylcatechol + Oxygen <=> 2-Hydroxy-6-oxoocta-2,4,7-trienoate (R05404, EC 1.13.11.2). Catalysed by catechol 2,3-dioxygenase: T303_07650.
4-Chlorocatechol <=> 5-Chloro-2-hydroxymuconic semialdehyde. 4-Chlorocatechol + Oxygen <=> 5-Chloro-2-hydroxymuconic semialdehyde (R05406, EC 1.13.11.2). Catalysed by catechol 2,3-dioxygenase: T303_07650.

## Modules complete in this genome
Phosphate acetyltransferase-acetate kinase pathway, acetyl-CoA => acetate (M00579)
